Terpenoid backbone biosynthesis in Bacillus thuringiensis serovar monterrey BGSC 4AJ1
Subsystem of AGORA2 Bacillus thuringiensis serovar monterrey BGSC 4AJ1, a genome-scale metabolic model of Bacillus thuringiensis serovar monterrey BGSC 4AJ1, version 2.01. It holds 14 reactions and 11 genes.

reaction | equation | compartment | EC | gene rule | PMID
1-deoxy-D-xylulose 5-phosphate synthase | Glyceraldehyde 3-phosphate + H+ + Pyruvate → CO2 + 1-deoxy-D-xylulose 5-phosphate | cytosol | 4.1.3.37 | 527022.3.319.peg | -
1-deoxy-D-xylulose reductoisomerase, reversible | 1-deoxy-D-xylulose 5-phosphate + H+ + NADPH ⇌ 2-C-methyl-D-erythritol 4-phosphate + NADP+ | cytosol | 1.1.1.267 | BTHUR0007_RS18690 or BTHUR0007_RS15825 or BTHUR0007_RS32320 | -
2-C-methyl-D-erythritol 4-phosphate cytidylyltransferase | 2-C-methyl-D-erythritol 4-phosphate + CTP + H+ → 4-(cytidine 5-diphospho)-2-C-methyl-D-erythritol + Diphosphate | cytosol | 2.7.7.60 | BTHUR0007_RS00690 | -
4-(cytidine 5-diphospho)-2-C-methyl-D-erythritol kinase | 4-(cytidine 5-diphospho)-2-C-methyl-D-erythritol + ATP → 2-phospho-4-(cytidine 5-diphospho)-2-C-methyl-D-erythritol + ADP + H+ | cytosol | 2.7.1.148 | BTHUR0007_RS00185 | -
2-C-methyl-D-erythritol 2,4-cyclodiphosphate synthase | 2-phospho-4-(cytidine 5-diphospho)-2-C-methyl-D-erythritol → 2-C-methyl-D-erythritol 2,4-cyclodiphosphate + CMP | cytosol | 4.6.1.12 | BTHUR0007_RS00685 | -
2C-methyl-D-erythritol 2,4 cyclodiphosphate dehydratase | 2-C-methyl-D-erythritol 2,4-cyclodiphosphate + NADH → 1-hydroxy-2-methyl-2-(E)-butenyl 4-diphosphate + H2O + NAD+ | cytosol | 1.17.7.1 | BTHUR0007_RS21040 | -
1-hydroxy-2-methyl-2-(E)-butenyl 4-diphosphate reductase (dmpp) | 1-hydroxy-2-methyl-2-(E)-butenyl 4-diphosphate + H+ + NADH → Dimethylallyl diphosphate + H2O + NAD+ | cytosol | 1.17.1.2 | BTHUR0007_RS20995 | -
4-hydroxy-3-methylbut-2-enyl diphosphate reductase (NADP), reversible | 1-hydroxy-2-methyl-2-(E)-butenyl 4-diphosphate + H+ + NADPH ⇌ Dimethylallyl diphosphate + H2O + NADP+ | cytosol | 1.17.1.2 | BTHUR0007_RS20995 | -
1-hydroxy-2-methyl-2-(E)-butenyl 4-diphosphate reductase (ipdp) | 1-hydroxy-2-methyl-2-(E)-butenyl 4-diphosphate + H+ + NADH → H2O + Isopentenyl diphosphate + NAD+ | cytosol | 1.17.1.2 | BTHUR0007_RS20995 | -
geranylgeranyltranstransferase | 2-trans,6-trans,10-trans-geranylgeranyl diphosphate(3-) + Isopentenyl diphosphate → all-trans-Pentaprenyl diphosphate + Diphosphate | cytosol | 2.5.1.81 | BTHUR0007_RS07300 or BTHUR0007_RS07290 | -
trans-pentaprenyltranstransferase | Isopentenyl diphosphate + all-trans-Pentaprenyl diphosphate → all-trans-Hexaprenyl diphosphate + Diphosphate | cytosol | 2.5.1.90 | BTHUR0007_RS07300 or BTHUR0007_RS07290 | -
trans-hexaprenyltranstransferase | all-trans-Hexaprenyl diphosphate + Isopentenyl diphosphate → all-trans-Heptaprenyl diphosphate + Diphosphate | cytosol | 2.5.1.30 | BTHUR0007_RS07290 and BTHUR0007_RS07300 | -
all-trans-Heptaprenyltransferase | all-trans-Heptaprenyl diphosphate + Isopentenyl diphosphate → all-trans-Octaprenyl diphosphate + Diphosphate | cytosol | 2.5.1.90 | - | -
isopentenyl-diphosphateNAD(P)+ oxidoreductase | 1-hydroxy-2-methyl-2-(E)-butenyl 4-diphosphate + H+ + NADPH → H2O + Isopentenyl diphosphate + NADP+ | cytosol | 1.17.1.2 | BTHUR0007_RS20995 | -